1225197.5 (emmamglass/PATHGENN): Folate biosynthesis
Organism: Streptococcus mutans B04Sm5
13 reactions and 10 genes.
The model file names no subsystems; reactions are grouped by the subsystem or pathway that their identifiers have in BiGG, VMH, KEGG or MetaCyc, so a group may be only a fragment of its pathway.
The model names genes by KEGG entries, such as smu:SMU_970. These are probably homologs, not this organism's own genes.

reaction | equation | compartment | EC | gene rule | PMID
rxn30368_c: Dihydroneopterin Aldolase | Dihydroneopterin ⇌ Glycolaldehyde + 6-hydroxymethyl dihydropterin | cytosol | 4.1.2.25 | smu:SMU_970 | -
rxn30369_c: 2-Amino-4-hydroxy-6-hydroxymethyl-7,8-dihydropteridine:4- | ABEE + 6-hydroxymethyl dihydropterin ⇌ H2O + Dihydropteroate | cytosol | 2.5.1.15 | smu:SMU_969 | -
rxn19488_c: 7,8-dihydrofolate synthetase | ATP + L-Glutamate + Dihydropteroate → ADP + Phosphate + H+ + Dihydrofolate | cytosol | 6.3.2.12, 6.3.2.17 | smu:SMU_839 or smj:SMULJ23_1062 | -
rxn30396_c: 2-amino-4-hydroxy-6-hydroxymethyldihydropteridine diphosphokinase | ATP + 6-hydroxymethyl dihydropterin ⇌ AMP + 2 H+ + 2-Amino-4-hydroxy-6-hydroxymethyl-7-8-dihydropteridinediphosphate | cytosol | 2.7.6.3 | smu:SMU_971 | -
rxn30380_c: (2-amino-4-hydroxy-7,8-dihydropteridin-6-yl)methyl-diphosphate:4-aminobenzoate 2-amino-4-hydroxydihydropteridine-6-methenyltransferase | ABEE + 2-Amino-4-hydroxy-6-hydroxymethyl-7-8-dihydropteridinediphosphate → Dihydropteroate + PPi | cytosol | 2.5.1.15 | smu:SMU_969 | -
rxn00302_c: Gtp 8,9-Hydrolase | GTP + H2O → Formamidopyrimidine nucleoside triphosphate + H+ | cytosol | 3.5.4.16 | smc:SmuNN2025_1053 or fva:FV113G1_34140 | -
rxn03419_c: Formamidopyrimidine Nucleoside Triphosphate Amidohydrolase | H2O + Formamidopyrimidine nucleoside triphosphate ⇌ Formate + 2,5-Diaminopyrimidine nucleoside triphosphate + H+ | cytosol | 3.5.4.16 | smc:SmuNN2025_1053 or fva:FV113G1_34140 | -
rxn03421_c: 2,5-Diaminopyrimidine Nucleoside Triphosphate Mutase | 2,5-Diaminopyrimidine nucleoside triphosphate ⇌ 2,5-Diamino-6-(5'-triphosphoryl-3',4'-trihydroxy-2'-oxopentyl)- amino-4-oxopyrimidine | cytosol | 3.5.4.16 | smc:SmuNN2025_1053 or fva:FV113G1_34140 | -
rxn03174_c: 2-Amino-4-Hydroxy-6-(Erythro-1,2,3-Trihydroxypropyl) Dihydropteridine Triphosphate Hydrolase | 2,5-Diamino-6-(5'-triphosphoryl-3',4'-trihydroxy-2'-oxopentyl)- amino-4-oxopyrimidine → 7,8-Dihydroneopterin 3'-triphosphate + H2O | cytosol | 3.5.4.16 | smc:SmuNN2025_1053 or fva:FV113G1_34140 | -
rxn02986_c: 2-Amino-4-Hydroxy-6-(Erythro-1,2,3-Trihydroxypropyl) Dihydropteridine Triphosphate Lyase | 7,8-Dihydroneopterin 3'-triphosphate ⇌ Triphosphate + 6-Pyruvoyltetrahydropterin | cytosol | 4.2.3.12 | smj:SMULJ23_1105 | -
rxn16806_c: 7,8-Dihydroneopterin 3'-Triphosphate Acetaldehyde-Lyase (6-Carboxy-5,6,7,8-Tetrahydropterin And Triphosphate-Forming) | H2O + 7,8-Dihydroneopterin 3'-triphosphate ⇌ 2-amino-4-oxo-3,4,5,6,7,8-hexahydropteridine-6-carboxylate + H+ + Acetaldehyde + Triphosphate | cytosol | 4.1.2.50 | smj:SMULJ23_1105 | -
rxn24829_c: Molybdenum Cofactor Biosynthesis Protein 1 | H2O + GTP → 8-amino-2,12,12-trihydroxy-4,4a,5a,6,9,10,11,11a,12,12a-decahydro-[1,3,2]dioxaphosphinino[4',5':5,6]pyrano[3,2-g]pteridine 2-oxide + PPi + H+ | cytosol | 4.1.99.18 | mtuh:I917_06110 | -
rxn16824_c: 7-carboxy-7-carbaguanine:ammonia ligase (ADP-forming) | 2-amino-4-oxo-4,7-dihydro-3H-pyrrolo[2,3-d]pyrimidine-5-carboxylate + ATP + NH3 → 7-Cyano-7-deazaguanine + H2O + ADP + Phosphate + H+ | cytosol | 6.3.4.20 | smc:SmuNN2025_1106 | -

Genes: smu:SMU_970, smc:SmuNN2025_1053, fva:FV113G1_34140, mtuh:I917_06110, smu:SMU_969, smu:SMU_839, smj:SMULJ23_1062, smj:SMULJ23_1105, smu:SMU_971, smc:SmuNN2025_1106